Exchange in Yarrowia lipolytica
Subsystem of Genome-scale model of Yarrowia lipolytica W29 (yhong075-sketch/iyali26_gem), a genome-scale metabolic model of Yarrowia lipolytica. It holds 180 reactions and 1 gene.

1. raffinose invertase (R1711)
   Raffinose → D-Fructose + Melibiose  (extracellular)
   Genes: COBRAProtein7

Boundary reactions, extracellular, leaves the system: Beta-1,3-glucan; L-Lactate; (R)-mevalonate; L-Lactate; 2-Isopropylmaleate; Citrate; Glycine; L-Alanine; L Arabinitol; L-Asparagine; L-Aspartate; L-Glutamate; L-Lysine; L-Serine; L-Threonine; Myo-Inositol; Retinyl Palmitate; Stearoyllipoteichoic acid n=24 linked N-acetyl-D-glucosamine; Urea CH4N2O; D-Arabitol; 2-Deoxy-D-ribose 5-phosphate; Palatinose; Salicin; 5-Aminopentanoate; D-Glucosamine; (R)-3-Hydroxybutanoate; 2-Deoxy-5-keto-D-gluconic acid; Malonate; Oxalate; Dihydroxyacetone; N-Acetyl-D-glucosamine; D-Gluconate; 2-Oxobutanoate; Gly asp L; Propanoate; Glycine; Ala-Gln; Gly pro L; Magnesium; 3-Indoleacetonitrile; GP1c alpha; Gamma Amino gamma cyanobutanoate; Pyridoxal; Heptadecane; Triiodothyronine; Tryptophanyl-Glutamyl-Tyrosine; Limnen c; 3-Dehydroshikimate.

Boundary reactions, extracellular, closed by default: L-Carnitine; (R)-Pantothenate; (R,R)-2,3-butanediol; D-Malate; Sn-Glycero-3-phospho-1-inositol; Acyl-glycerophosphocholine; Deoxyadenosine; Deoxyguanosine; Deoxyinosine; Deoxyuridine; 2-Oxoglutarate; 4-Aminobenzoate; 5-Aminopentanoate; 5 Formyltetrahydrofolate; 7,8-Diaminononanoate; 8-Amino-7-oxononanoate; Xanthine; Acetaldehyde; Acetate; Adenine; Adenosine 3',5'-bisphosphate; Adenosine; Allantoate; Allantoin; Trehalose; D-Glucosamine 6-phosphate; Bicarbonate; Biotin; Choline; Cytidine; Cytosine; L-Arabinose; D-Fructose; D-Galactose; D-galacturonate; D-Glutamate; D-Mannose; D-Ribose; D-Xylose; Methyl decanoate; Deoxycytidine; DTTP; Episterol; Ergosterol; Ethanol; Ethanolamine; Fecosterol; FMN; folate; Formate; Fumarate; Gama-L-glutamyl-L-alpha-aminobutyrate; Glutaredoxin disulfide; S-(PGA1)-glutathione; Glycerol; Glycolaldehyde; Glyoxylate; Guanine; Guanosine; Hexadecanal; Hypoxanthine; Inosine; isoamyl acetate; Isoamyl alcohol; L-Arabinose; L-Arginine; L-Cysteine; L-Glutamate; L-Glutamine; L-Histidine; L-Homoserine; L-Isoleucine; L-Leucine; L-Methionine; L-Phenylalanine; L-Proline; L Sorbose; L-Tryptophan; L-Tyrosine; L-Valine; Lanosterol; Urate; Maltopentose; Nicotinate; NMN; Ethyl octanoate; Ornithine; Oxaloacetate; Palmitoyl-CoA; pectin; Putrescine; Pyridoxine; Pyruvate; Reduced riboflavin; S-Adenosyl-L-methionine; S-Methyl-L-methionine; Sn-Glycero-3-phosphocholine; Spermidine; Spermine; Succinate; Sucrose; Sulfite; Taurine C2H7NO3S; Tdp; Thiamin; Trimetaphosphate; Thymidine; Uracil; Uridine; Xanthosine; Xylitol; Zymosterol; Desmosterol; 3beta-cholesta-5,24-dien-3-ol; Ergosta 5 7 22 24 28 tetraen 3beta ol; butyrate; Hexanoate (n-C6:0); Maleate; Myristoyl-CoA; Raffinose; Melibiose.

Boundary reactions, extracellular, both ways: Ammonium; Carbon monoxide; D-Glucose; Ps hs 18 1 18 1; Iron; Oxypurinol; Phosphate; Potassium; Sodium; Sulfate; H2O.